bin_169 (David-Lee86/min-com-choc): L-ornithine biosynthesis I
Organism: an organism or community that the file does not name
5 reactions and 15 genes.

reaction | equation | compartment | EC | gene rule | PMID
N2-Acetyl-L-ornithine:2-oxoglutarate aminotransferase | N-acetyl-L-ornithine + 2-oxoglutarate <-> L-glutamate + N-acetyl-L-glutamate 5-semialdehyde | cytosol | - | (bin_169_contig48_52381_53097_-) or (bin_169_contig48_53399_53599_-) or (bin_169_contig59_148733_149959_+) | -
Acetyl-CoA:L-glutamate N-acetyltransferase | L-glutamate + acetyl-CoA -> H+ + N-acetyl-L-glutamate + CoA | cytosol | - | (bin_169_contig6_109855_110430_+) or (bin_169_contig6_107399_108172_+) or (bin_169_contig77_1904_3232_+) or (bin_169_contig6_109478_109828_+) or (bin_169_contig6_110393_110851_+) | -
ATP:N-acetyl-L-glutamate 5-phosphotransferase | N-acetyl-L-glutamate + ATP -> N-acetylglutamyl-phosphate + ADP | cytosol | - | bin_169_contig6_107399_108172_+ | -
N-Acetyl-L-glutamate-5-semialdehyde:NADP+ 5-oxidoreductase | H+ + N-acetylglutamyl-phosphate + NADPH -> N-acetyl-L-glutamate 5-semialdehyde + NADP+ + phosphate | cytosol | - | bin_169_contig6_106379_107383_+ | -
N2-Acetyl-L-ornithine amidohydrolase | N-acetyl-L-ornithine + H2O -> L-ornithine + acetate | cytosol | - | (bin_169_contig6_105058_105693_-) or (bin_169_contig6_105690_106208_-) or (bin_169_contig22_363904_364851_-) or (bin_169_contig74_44457_45167_+) or (bin_169_contig22_364866_365129_-) or (bin_169_contig74_45257_45607_+) | -

Genes: bin_169_contig48_52381_53097_-, bin_169_contig48_53399_53599_-, bin_169_contig59_148733_149959_+, bin_169_contig6_107399_108172_+, bin_169_contig6_109855_110430_+, bin_169_contig77_1904_3232_+, bin_169_contig6_109478_109828_+, bin_169_contig6_110393_110851_+, bin_169_contig6_106379_107383_+, bin_169_contig6_105058_105693_-, bin_169_contig6_105690_106208_-, bin_169_contig22_363904_364851_-, bin_169_contig74_44457_45167_+, bin_169_contig22_364866_365129_-, bin_169_contig74_45257_45607_+